One subsystem of E_coli_UTI89 (behzadk/ParaGEM), a genome-scale metabolic model of an organism or community that the file does not name: 7 reactions and 10 genes.
The model file names no subsystems; reactions are grouped by the subsystem or pathway that their identifiers have in BiGG, VMH, KEGG or MetaCyc, so a group may be only a fragment of its pathway.

1. Glutaminase, EC 6.3.5.5
   L-Glutamine + H2O => L-Glutamate + Ammonium  (periplasm)
   Genes: ABE08794_1

2. Glutamine synthetase, EC 6.3.1.2
   ATP + L-Glutamate + Ammonium => ADP + L-Glutamine + H+ + Phosphate  (cytosol)
   Genes: ABE09871_1

3. Glutaminase, EC 6.3.5.5
   L-Glutamine + H2O => L-Glutamate + Ammonium  (cytosol)
   Genes: ABE06017_1 or ABE07221_1 or ABE07484_1 or ABE08794_1

4. Glutamate Decarboxylase, EC 4.1.1.15
   L-Glutamate + H+ => 4-Aminobutanoate + CO2  (cytosol)
   Genes: ABE07185_1 or ABE09478_1

5. Glutamate dehydrogenase  NAD, EC 1.4.1.4
   L-Glutamate + H2O + NAD+ => 2-Oxoglutarate + H+ + NADH + Ammonium  (cytosol)
   Genes: ABE07433_1

6. Glutamate dehydrogenase (NADP), EC 1.4.1.4
   L-Glutamate + H2O + NADP+ <=> 2-Oxoglutarate + H+ + NADPH + Ammonium  (cytosol)
   Genes: ABE07433_1

7. Glutamate synthase (NADPH), EC 1.4.1.13
   2-Oxoglutarate + L-Glutamine + H+ + NADPH => 2 L-Glutamate + NADP+  (cytosol)
   Genes: ABE09093_1 and ABE09094_1

Genes: ABE09871_1, ABE07185_1, ABE09478_1, ABE07433_1, ABE06017_1, ABE07221_1, ABE07484_1, ABE08794_1, ABE09093_1, ABE09094_1

Subsystem: Glutamate metabolism